One subsystem of SRR9219813.asm1 (Gibbons-Lab/2021_microbiome_course_data), a genome-scale metabolic model of an organism or community that the file does not name: 15 reactions and 16 genes.
The model file names no subsystems; reactions are grouped by the subsystem or pathway that their identifiers have in BiGG, VMH, KEGG or MetaCyc, so a group may be only a fragment of its pathway.

1. N-acetylglucosamine kinase, EC 2.7.1.59
   N-Acetyl-D-glucosamine + ATP => N-Acetyl-D-glucosamine 6-phosphate + ADP + H+  (cytosol)
   Genes: k141_41_41 or k141_49_33
   Rhea 17417, 17418; KEGG R01201; MetaNetX MNXR95249

2. D-alanine-D-alanine dipeptidase, EC 3.4.13.22
   D-Alanyl-D-alanine + H2O => 2 D-Alanine  (cytosol)
   Genes: k141_10_14 or k141_39_102
   Rhea 20661, 20662; KEGG R07651; MetaNetX MNXR95675

3. Murein D,D-endopeptidase (murein5px4p) (periplasm)
   H2O + Two disacharide linked murein units, pentapeptide crosslinked tetrapeptide (A2pm->D-ala) (middle of chain) => Two linked disacharide pentapeptide and tetrapeptide murein units (uncrosslinked, middle of chain)  (periplasm)
   Genes: k141_10_123 or k141_39_102 or k141_40_15
   MetaNetX MNXR101436

4. Murein D,D-endopeptidase (murein4px4px4p) (periplasm)
   H2O + Three disacharide linked murein units (tetrapeptide crosslinked tetrapeptide (A2pm->D-ala) & tetrapeptide corsslinked tetrapeptide (A2pm->D-ala)) (middle of chain) => Three disacharide linked murein units (tetrapeptide crosslinked tetrapeptide (A2pm->D-ala), one uncrosslinked tetrapaptide) (middle of chain)  (periplasm)
   Genes: k141_10_123 or k141_39_102 or k141_40_15
   MetaNetX MNXR143211

5. Murein lytic transglycosylase (murein4px4p4p) (periplasm)
   Three disacharide linked murein units (tetrapeptide crosslinked tetrapeptide (A2pm->D-ala), one uncrosslinked tetrapaptide) (middle of chain) => N-Acetyl-D-glucosamine(anhydrous)N-Acetylmuramyl-tetrapeptide + Two disacharide linked murein units, tetrapeptide corsslinked tetrapeptide (A2pm->D-ala) (middle of chain)  (periplasm)
   Genes: k141_40_14
   MetaNetX MNXR143248

6. N-Acetyl-D-glucosamine(anhydrous)N-Acetylmuramyl-tetrapeptide L,D-carboxypeptidase (periplasmic)
   N-Acetyl-D-glucosamine(anhydrous)N-Acetylmuramyl-tetrapeptide + H2O => D-Alanine + N-Acetyl-D-glucosamine(anhydrous)N-Acetylmuramyl-tripeptide  (periplasm)
   Genes: k141_10_123
   MetaNetX MNXR95547

7. N-Acetyl-D-glucosamine(anhydrous)N-Acetylmuramyl-tripeptide amidase (periplasm)
   N-Acetyl-D-glucosamine(anhydrous)N-Acetylmuramyl-tripeptide + H2O => L-alanine-D-glutamate-meso-2,6-diaminoheptanedioate + N-Acetyl-D-glucosamine(anhydrous)N-Acetylmuramic acid  (periplasm)
   MetaNetX MNXR95543

8. Tripeptide (LalaDgluMdap) transport via ABC system (periplasm)
   L-alanine-D-glutamate-meso-2,6-diaminoheptanedioate [periplasm] + ATP [cytosol] + H2O [cytosol] => L-alanine-D-glutamate-meso-2,6-diaminoheptanedioate [cytosol] + ADP [cytosol] + H+ [cytosol] + Phosphate [cytosol]
   Genes: (k141_70_37 and k141_70_38 and k141_70_39 and k141_70_40) or (k141_70_35 and k141_70_37 and k141_70_38 and k141_70_39 and k141_70_40)
   MetaNetX MNXR94970

9. UDP-N-acetylmuramate:L-alanyl-gamma-D-glutamyl-meso-diaminopimelate ligase
   L-alanine-D-glutamate-meso-2,6-diaminoheptanedioate + ATP + UDP-N-acetylmuramate => ADP + H+ + Phosphate + UDP-N-acetylmuramoyl-L-alanyl-D-gamma-glutamyl-meso-2,6-diaminopimelate  (cytosol)
   Genes: k141_41_22
   MetaNetX MNXR143440

10. Murein D,D-endopeptidase (murein4px4p) (periplasm)
   H2O + Two disacharide linked murein units, tetrapeptide corsslinked tetrapeptide (A2pm->D-ala) (middle of chain) => Two linked disacharide tetrapeptide murein units (uncrosslinked, middle of chain)  (periplasm)
   Genes: k141_10_123 or k141_39_102 or k141_40_15
   MetaNetX MNXR143210

11. Murein lytic transglycosylase (murein4p4p) (periplasm)
   Two linked disacharide tetrapeptide murein units (uncrosslinked, middle of chain) => 2 N-Acetyl-D-glucosamine(anhydrous)N-Acetylmuramyl-tetrapeptide  (periplasm)
   Genes: k141_40_14
   MetaNetX MNXR143245

12. Murein L,D-endopeptidase (murein3px3p) (periplasm)
   H2O + Two disacharide linked murein units, tripeptide crosslinked tripeptide (A2pm->A2pm) (middle of chain) => Two linked disacharide tripeptide murein units (uncrosslinked, middle of chain)  (periplasm)
   Genes: k141_16_54 or k141_1_123 or k141_41_87
   MetaNetX MNXR143242

13. Murein lytic transglycosylase (murein3p3p) (periplasm)
   Two linked disacharide tripeptide murein units (uncrosslinked, middle of chain) => 2 N-Acetyl-D-glucosamine(anhydrous)N-Acetylmuramyl-tripeptide  (periplasm)
   Genes: k141_40_14
   MetaNetX MNXR143247

14. Murein L,D-endopeptidase (murein5px3p) (periplasm)
   H2O + Two disacharide linked murein units, pentapeptide corsslinked tripeptide (A2pm->A2pm) (middle of chain) => Two linked disacharide pentapeptide and tripeptide murein units (uncrosslinked, middle of chain)  (periplasm)
   Genes: k141_16_54 or k141_1_123 or k141_41_87
   MetaNetX MNXR143243

15. Murein lytic transglycosylase (murein4p3p) (periplasm)
   Two linked disacharide tetrapeptide and tripeptide murein units (uncrosslinked, middle of chain) => N-Acetyl-D-glucosamine(anhydrous)N-Acetylmuramyl-tripeptide + N-Acetyl-D-glucosamine(anhydrous)N-Acetylmuramyl-tetrapeptide  (periplasm)
   Genes: k141_40_14
   MetaNetX MNXR143246

Subsystem: Murein Recycling